# Cardiolipin Biosynthesis CL(10:0/10:0/18:1(9Z)/22:0) (SMP0002810, PW003608)

Organism: Saccharomyces cerevisiae
Category: Metabolite Pathway / Metabolic

## Summary
The biosynthesis of cardiolipin (CL) begins in the endoplasmic reticulum. Glycerone phosphate interacts with an NADPH resulting in the release of NADP and glycerol 3-phosphate. Glycerol 3-phosphate reacts with glycerol-3-phosphate O-acyltransferase resulting in the release of 1-acyl-sn-glycerol 3-phosphate (lysophosphatidic acid or LysoPA). The resulting compound reacts with an acyl-CoA via lysophosphatidate acyltransferase, resulting in the release of a phosphatidic acid (PA or 1,2-diacyl-sn-glycerol 3-phosphate). Phosphatidic acid is transported to the mitochondrial outer membrane. Once in, it gets transported into the mitochondrial inner membrane. The phosphatidic acid reacts with cytidine triphosphate through a phosphatidate cytidyltransferase resulting in the release of a CDP-diacylglycerol (CDP-DG). The resulting compound reacts with a glycerol 3-phosphate through a CDP-diacylglycerol-glycerol-3-phosphate 3-phosphatidyltransferase resulting in the release of cytidine monophosphate and phosphatidylglycerophosphate (PGP). PGP reacts with phosphatidylglycerophosphatase GEP4 resulting in the release of phosphatidylglycerol (PG). PG reacts with a CDP-DG through a cardiolipin synthase resulting in the release of CL and cytidine monophosphate. Cardiolipin remodelling begins with the removal of an acyl chain to form 1-monolysocardiolipin (1-MLCL) via the lipase Cld1p. This is followed by the enzyme Taz1p transferring an acyl chain from a phospholipid (e.g. phosphatidylcholine) to reform cardiolipin.

## Proteins
Glycerol-3-phosphate O-acyltransferase 2 (GPT2, P36148); Glycerol-3-phosphate O-acyltransferase 1 (SCT1, P32784); acyl-CoA:lyso-phospholipid acyltransferase (ALE1, Q08548); Probable 1-acyl-sn-glycerol-3-phosphate acyltransferase (SLC1, P33333); Lipase 4 (TGL4, P36165); Lysophosphatidic acid:oleoyl-CoA acyltransferase 1 (LOA1, Q06508); Lipase 5 (TGL5, Q12043); CDP-diacylglycerol--glycerol-3-phosphate 3-phosphatidyltransferase (PGS1, P25578); Phosphatidate cytidylyltransferase, mitochondrial (TAM41, P53230); Phosphatidylglycerophosphatase GEP4, mitochondrial (GEP4, P38812); Protein UPS1, mitochondrial (UPS1, Q05776); Mitochondrial distribution and morphology protein 34 (MDM34, P53083); Phosphatidate cytidylyltransferase (CDS1, P38221); Mitochondrial distribution and morphology protein 35 (MDM35, O60200); Maintenance of mitochondrial morphology protein 1 (MMM1, P41800); Mitochondrial distribution and morphology protein 10 (MDM10, P18409); Mitochondrial distribution and morphology protein 12 (MDM12, Q92328); Cardiolipin synthase (CMP-forming) (CRD1, Q07560); lipase Cldp1 (CENPK1137D_3078, N1P9W4); transacylase Taz1p (CENPK1137D_1833, N1NWI7)

## Metabolites
(2E)-Hexadecenoyl-CoA; 1-MLCL(0:0/10:0/10:0/18:1(9Z)); 1-palmitoylglycerol 3-phosphate; 2-MLCL(10:0/10:0/18:1(9Z)/0:0); CDP-DG(10:0/10:0); CDP-DG(18:1(9Z)/22:0); CL(10:0/10:0/18:1(9Z)/22:0); Coenzyme A; Cytidine monophosphate; Cytidine triphosphate; Glycerol 3-phosphate; Glycerone phosphate; Hydrogen Ion; NADP; NADPH; PA(10:0/10:0); PG(10:0/10:0); PGP(10:0/10:0); Palmityl-CoA; Phosphate; Pyrophosphate; Water

## Steps
1. Hydrogen Ion + Glycerone phosphate + NADPH => NADP + Glycerol 3-phosphate
2. (2E)-Hexadecenoyl-CoA + Glycerol 3-phosphate => Coenzyme A + 1-palmitoylglycerol 3-phosphate; enzyme: Glycerol-3-phosphate O-acyltransferase (GPT2, SCT1)
3. Palmityl-CoA + 1-palmitoylglycerol 3-phosphate => Coenzyme A + PA(10:0/10:0); enzyme: oleoyl-CoA: lysophosphatidate acyltransferase (LOA1, ALE1, TGL4, SLC1, TGL5)
4. Transport: PA(10:0/10:0) [Mitochondrial Outer Membrane] => PA(10:0/10:0) [Inner Membrane]; transporter: Ups1/Mdm35p heterodimer (UPS1, MDM35)
5. Transport: PA(10:0/10:0) [Endoplasmic Reticulum] => PA(10:0/10:0) [Mitochondrial Outer Membrane]; transporter: ERMES COMPLEX (MMM1, MDM12, MDM10, MDM34)
6. Cytidine triphosphate + Hydrogen Ion + PA(10:0/10:0) => CDP-DG(10:0/10:0) + Pyrophosphate; enzyme: Phosphatidate cytidylyltransferase (CDS1, TAM41); EC 2.7.7.41
7. CDP-DG(10:0/10:0) + Glycerol 3-phosphate => Cytidine monophosphate + PGP(10:0/10:0) + Hydrogen Ion; enzyme: CDP-diacylglycerol--glycerol-3-phosphate 3-phosphatidyltransferase (PGS1); EC 2.7.8.5
8. PGP(10:0/10:0) + Water => PG(10:0/10:0) + Phosphate; enzyme: Phosphatidylglycerophosphatase GEP4, mitochondrial (GEP4); EC 3.1.3.27
9. PG(10:0/10:0) + CDP-DG(18:1(9Z)/22:0) => Cytidine monophosphate + CL(10:0/10:0/18:1(9Z)/22:0) + Hydrogen Ion; enzyme: Cardiolipin synthase (CMP-forming) (CRD1); EC 2.7.8.41
10. CL(10:0/10:0/18:1(9Z)/22:0) => CL(10:0/10:0/18:1(9Z)/22:0) (the change is not specified)
11. CL(10:0/10:0/18:1(9Z)/22:0) => 1-MLCL(0:0/10:0/10:0/18:1(9Z)); enzyme: lipase Cldp1 (CENPK1137D_3078)
12. 1-MLCL(0:0/10:0/10:0/18:1(9Z)) => 2-MLCL(10:0/10:0/18:1(9Z)/0:0)
13. 2-MLCL(10:0/10:0/18:1(9Z)/0:0) => 2-MLCL(10:0/10:0/18:1(9Z)/0:0) (the change is not specified)
14. 2-MLCL(10:0/10:0/18:1(9Z)/0:0) => CL(10:0/10:0/18:1(9Z)/22:0); enzyme: transacylase Taz1p (CENPK1137D_1833)

## References
PMID 8196651, PMID 7961476, PMID 15210723, PMID 7476212, PMID 8789261, PMID 9169874, PMID 11544256, PMID 8196765, PMID 24374639, PMID 7608137, PMID 1332308, PMID 8972579, PMID 8203164